Cardiolipin Biosynthesis CL(14:1(9Z)/14:1(9Z)/14:1(9Z)/20:4(5Z,8Z,11Z,14Z)) (SMP0096989, PW098012)

Organism: Drosophila melanogaster
Category: Metabolic

Summary
Cardiolipin (CL) is an important component of the inner mitochondrial membrane where it constitutes about 20% of the total lipid composition. It is essential for the optimal function of numerous enzymes that are involved in mitochondrial energy metabolism (Wikipedia). Cardiolipin biosynthesis occurs mainly in the mitochondria, but there also exists an alternative synthesis route for CDP-diacylglycerol that takes place in the endoplasmic reticulum. This second route may supplement this pathway. All membrane-localized enzymes are coloured dark green in the image. First, dihydroxyacetone phosphate (or glycerone phosphate) from glycolysis is used by the cytosolic enzyme glycerol-3-phosphate dehydrogenase [NAD(+)] to synthesize sn-glycerol 3-phosphate. Second, the mitochondrial outer membrane enzyme glycerol-3-phosphate acyltransferase esterifies an acyl-group to the sn-1 position of sn-glycerol 3-phosphate to form 1-acyl-sn-glycerol 3-phosphate (lysophosphatidic acid or LPA). Third, the enzyme 1-acyl-sn-glycerol-3-phosphate acyltransferase converts LPA into phosphatidic acid (PA or 1,2-diacyl-sn-glycerol 3-phosphate) by esterifying an acyl-group to the sn-2 position of the glycerol backbone. PA is then transferred to the inner mitochondrial membrane to continue cardiolipin synthesis. Fourth, magnesium-dependent phosphatidate cytidylyltransferase catalyzes the conversion of PA into CDP-diacylglycerol. Fifth, CDP-diacylglycerol--glycerol-3-phosphate 3-phosphatidyltransferase synthesizes phosphatidylglycerophosphate (PGP). Sixth, phosphatidylglycerophosphatase and protein-tyrosine phosphatase dephosphorylates PGP to form phosphatidylglycerol (PG). Last, cardiolipin synthase catalyzes the synthesis of cardiolipin by transferring a phosphatidyl group from a second CDP-diacylglycerol to PG. It requires a divalent metal cation cofactor.

Reactions and transport
1. NADH + Dihydroxyacetone phosphate + Hydrogen Ion => NAD + Glycerol 3-phosphate; catalysed by Glycerol-3-phosphate dehydrogenase [NAD(+)], cytoplasmic (Gpdh)
2. Myristoleoyl-CoA + Glycerol 3-phosphate => Coenzyme A + LPA(14:1(9Z)/0:0); catalysed by BcDNA.GH07066 (mino)
3. Myristoleoyl-CoA + LPA(14:1(9Z)/0:0) => Coenzyme A + PA(14:1(9Z)/14:1(9Z)); catalysed by 1-acyl-sn-glycerol-3-phosphate acyltransferase (Agpat1)
4. Transport: PA(14:1(9Z)/14:1(9Z)) [Mitochondrial Outer Membrane] => PA(14:1(9Z)/14:1(9Z)) [Mitochondrial Inner Membrane]
5. Cytidine triphosphate + PA(14:1(9Z)/14:1(9Z)) => CDP-DG(14:1(9Z)/14:1(9Z)) + Pyrophosphate; catalysed by Phosphatidate cytidylyltransferase (CdsA-RA); EC 2.7.7.41
6. CDP-DG(14:1(9Z)/14:1(9Z)) + Glycerol 3-phosphate => Cytidine monophosphate + PGP(14:1(9Z)/14:1(9Z)); catalysed by CDP-diacylglycerol--glycerol-3-phosphate 3-phosphatidyltransferase (PL D); EC 2.7.8.5
7. Water + PGP(14:1(9Z)/14:1(9Z)) => PG(14:1(9Z)/14:1(9Z)) + Phosphate; catalysed by Phosphatidylglycerophosphatase and protein-tyrosine phosphatase 1 (PTPMT1)
8. CDP-DG(14:1(9Z)/20:4(5Z,8Z,11Z,14Z)) + PG(14:1(9Z)/14:1(9Z)) => Cytidine monophosphate + CL(14:1(9Z)/14:1(9Z)/14:1(9Z)/20:4(5Z,8Z,11Z,14Z)); catalysed by Probable cardiolipin synthase (CMP-forming) (CLS)

Linked pathways
Glycolysis via Dihydroxyacetone phosphate

Proteins
Phosphatidate cytidylyltransferase (CdsA-RA, B6IDT4); BcDNA.GH07066 (mino, Q9Y137); 1-acyl-sn-glycerol-3-phosphate acyltransferase (Agpat1, Q9VYJ4); Glycerol-3-phosphate dehydrogenase [NAD(+)], cytoplasmic (Gpdh, Q9VML0); CDP-diacylglycerol--glycerol-3-phosphate 3-phosphatidyltransferase (PL D, Q9VE36); Phosphatidylglycerophosphatase and protein-tyrosine phosphatase 1 (PTPMT1, Q9VCI6); Probable cardiolipin synthase (CMP-forming) (CLS, Q9VBN4)

Metabolites
CDP-DG(14:1(9Z)/14:1(9Z)); CDP-DG(14:1(9Z)/20:4(5Z,8Z,11Z,14Z)); CL(14:1(9Z)/14:1(9Z)/14:1(9Z)/20:4(5Z,8Z,11Z,14Z)); Coenzyme A; Cytidine monophosphate; Cytidine triphosphate; Dihydroxyacetone phosphate; Glycerol 3-phosphate; Hydrogen Ion; LPA(14:1(9Z)/0:0); Myristoleoyl-CoA; NAD; NADH; PA(14:1(9Z)/14:1(9Z)); PG(14:1(9Z)/14:1(9Z)); PGP(14:1(9Z)/14:1(9Z)); Phosphate; Pyrophosphate; Water